AGORA 1.03 Aerococcus viridans ATCC 11563: Butanoate metabolism
Organism: Aerococcus viridans ATCC 11563
4 reactions and 3 genes.

- (S)-2-Acetolactate + H+ -> (R)-Acetoin + CO2 in the cytosol. acetolactate decarboxylase (EC 4.1.1.5), encoded by g.2789.peg.1441.
- (R)-Acetoin + NAD+ -> Diacetyl + H+ + NADH in the cytosol. acetoin dehydrogenase (EC 1.1.1.303), encoded by g.2789.peg.1011.
- R R 2 3 Butanediol + NAD+ <-> (R)-Acetoin + H+ + NADH in the cytosol. R R butanediol dehydrogenase (EC 1.1.1.4), encoded by g.2789.peg.1011.
- FAD + glutaryl-CoA(5-) + H+ -> crotonoyl-CoA(4-) + CO2 + FADH2 in the cytosol. glutaryl-CoA dehydrogenase, encoded by g.2789.peg.496.